Pyrimidine catabolism in an organism or community that the file does not name
Subsystem of Ponti (uditakankananonononono/mega27-02-virtual-cell), a genome-scale metabolic model of an organism or community that the file does not name. It holds 4 reactions and 3 genes.
The model file names no subsystems; reactions are grouped by the subsystem or pathway that their identifiers have in BiGG, VMH, KEGG or MetaCyc, so a group may be only a fragment of its pathway.

1. Dihydropyrimidinase (5,6-dihydrouracil), EC 3.5.2.2
   5,6-dihydrouracil + H2O -> N-Carbamoyl-beta-alanine + H+  (cytosol)
   Genes: CA264_01250

2. Dihydropyrimidinase (dihydrothymine), EC 3.5.2.2
   5,6-Dihydrothymine + H2O -> 3-Ureidoisobutyrate + H+  (cytosol)
   Genes: CA264_01755

3. Beta-ureidopropionase (D-3-amino-isobutanoate forming)
   3-Ureidoisobutyrate + H2O + 2 H+ -> D-3-Amino-isobutanoate + CO2 + Ammonium  (cytosol)
   Genes: CA264_04615

4. Dihydrothymin dehydrogenase (NADP), EC 1.3.1.2
   5,6-Dihydrothymine + NADP+ <-> H+ + NADPH + Thymine  (cytosol)